Galactose metabolism in Parabacteroides johnsonii
Subsystem of Parabacteroides_johnsonii (ChildrenGutMicrobialGEMs), a genome-scale metabolic model of Parabacteroides johnsonii. It holds 10 reactions.

1. ATP:D-tagatose-6-phosphate 1-phosphotransferase (rxn02314), EC 2.7.1.11
   ATP + D-Tagatose 6-phosphate <-> ADP + D-Tagatose 1,6-biphosphate  (cyrosol)

2. UDPglucose 4-epimerase (rxn00214), EC 5.1.3.2
   UDP-glucose <-> UDP-galactose  (cyrosol)

3. rxn03838, EC 3.2.1.22
   H2O + Manninotriose -> Melibiose + Galactose  (cyrosol)

4. ATP:D-galactose 1-phosphotransferase (rxn00808), EC 2.7.1.6
   ATP + Galactose <-> ADP + D-Galactose 1-phosphate  (cyrosol)

5. UDPglucose:alpha-D-galactose-1-phosphate uridylyltransferase (rxn00701), EC 2.7.7.12
   D-Galactose 1-phosphate + UDP-glucose -> Glucose-1-phosphate + UDP-galactose  (cyrosol)
   Genes: unknown gene

6. alpha-D-Glucoside glucohydrolase (rxn00817), EC 3.2.1.20
   H2O + Melibiose <-> D-Glucose + Galactose  (cyrosol)

7. a-galactosidase (stachyose) (rxn02596), EC 3.2.1.22
   H2O + Stachyose -> Melitose + Galactose  (cyrosol)

8. Raffinose fructohydrolase (rxn01737), EC 3.2.1.26
   H2O + Melitose -> Melibiose + D-Fructose  (cyrosol)

9. Raffinose galactohydrolase (rxn00818), EC 3.2.1.22
   H2O + Melitose -> Galactose + Sucrose  (cyrosol)

10. UDPgalactose:D-glucose 4-beta-D-galactosyltransferase (rxn00356), EC 2.4.1.22
   LACT + UDP -> D-Glucose + UDP-galactose  (cyrosol)
   Genes: unknown gene